Pathway: Vancomycin resistance - Klebsiella michiganensis RC10
KEGG pathway kmi01502
Organism: Klebsiella michiganensis RC10 (Prokaryotes > Bacteria > Enterobacteria > Klebsiella)
Derived from the reference map by orthology, which does not show that the pathway is active here.
Class: Human Diseases > Drug resistance: antimicrobial

Vancomycin (VCM) is a glycopeptide antibiotic agent that inhibits the synthesis of peptidolgycan in the production of bacterial cell walls. It is active in most Gram-positive bacteria and acts by binding to the D-Ala-D-Ala C-terminus of pentapeptide, thus blocking the addition of subunits to the peptidoglycan backbone. The resistance to VCM was first described among enterococci in the late 1980s in Europe. Subsequently, vancomycin-resistant enteococci (VRE) have been observed in many countries. The genes encoding resistance are carried on plasmids that can tranfer themselves from cell to cell and on tranponsons that can jump from plamids to the chromosome. Up to now, at least six resistance operon types are characterized, namely VanA, VanB, VanC, VanD, VanE and VanG. The VanA and VanB operons are detected on plasmids or in the chromosome, whereas the rest are found in the chromosome. In addition, Streptomyces, which is non-pathogenic, non-glycopeptide-producing actinomycete, also shows high-level resistance to VCM. In Streptomyces, novel genes (vanK and vanJ) are characterized with no counterparts found in the resistance clusters of pathogenic bacteria. The expression of vancomycin resistance pathway is induced by the VanS-VanR two component system, and D-Ala-D-Lac or D-Ala-D-Ser dipsipeptides are formed in place of D-Ala-D-Ala dipeptide. Thus, VCM cannot bind to pentadepsipeptide[D-Lac] or pentadepsipeptide[D-Ser]. The D-Ala-D-Lac variation shows high levels of resistance to VCM, especially in VanA type, wheras the D-Ala-D-Ser variation shows low levels of resistance. The modified pepidoglycan can interact with cross-linking enzymes (PBPs), thus cell wall is successfully formed.

Genes
* VW41_04565: D-alanine--D-alanine ligase [K01921; EC 6.3.2.4]
* ddl (VW41_03505): D-alanine--D-alanine ligase [K01921; EC 6.3.2.4]
* VW41_12925: alanine racemase [K01775; EC 5.1.1.1]
* alr (VW41_00785): alanine racemase [K01775; EC 5.1.1.1]
* murF (VW41_03475): UDP-N-acetylmuramoyl-tripeptide--D-alanyl-D-alanine ligase [K01929; EC 6.3.2.10]
* mraY (VW41_03480): phospho-N-acetylmuramoyl-pentapeptide-transferase [K01000; EC 2.7.8.13]
* murG (VW41_03495): UDP-diphospho-muramoylpentapeptide beta-N-acetylglucosaminyltransferase [K02563; EC 2.4.1.227]
